AGORA 1.03 Butyricicoccus pullicaecorum 1.2: Fructose and mannose metabolism
Organism: Butyricicoccus pullicaecorum 1.2
6 reactions and 5 genes.

reaction | equation | compartment | EC | gene rule | PMID
D-Fructose 1-Phosphate D-Glyceraldehyde-3-Phosphate-Lyase | D-Fructose 1-phosphate <=> Dihydroxyacetone phosphate + D-Glyceraldehyde | cytosol | 4.1.2.13 | g.31101.CDS.911 or g.31101.CDS.2100 | -
Fucokinase | ATP + L-fucose => ADP + L-Fucose 1-phosphate + H+ | cytosol | 2.7.1.52 | g.31101.CDS.2837 | -
Hexokinase (D-Mannose:ATP) | ATP + D-Mannose => ADP + H+ + D-Mannose 6-phosphate | cytosol | 2.7.1.1, 2.7.1.7 | - | -
Mannose-6-Phosphate Isomerase | D-Mannose 6-phosphate <=> D-Fructose 6-phosphate | cytosol | 5.3.1.8 | - | -
xylose isomerase | D-glucose <=> D-Fructose | cytosol | 5.3.1.5 | g.31101.CDS.1835 | -
Hexokinase (D-Fructose:ATP) | ATP + D-Fructose => ADP + D-Fructose 6-phosphate + H+ | cytosol | 2.7.1.1, 2.7.1.4 | g.31101.CDS.262 | -